A KEGG organism pathway
Organism: Alicyclobacillus fastidiosus (Prokaryotes > Bacteria > Bacilli > Alicyclobacillus)
The steps and any description are KEGG's general ones. This genome's genes are matched to them by orthology.

Reaction sequence 1
Step 1: Pyruvate => (S)-2-Acetolactate. (S)-2-Acetolactate + CO2 <=> 2 Pyruvate (R00226, EC 2.2.1.6). Catalysed by acetolactate synthase I/II/III large subunit: ilvB (NZD89_07775); acetolactate synthase I/III small subunit: ilvN (NZD89_07780).
Step 2: (S)-2-Acetolactate <=> 3-Hydroxy-3-methyl-2-oxobutanoic acid (R05071, EC 1.1.1.86). Catalysed by ketol-acid reductoisomerase: ilvC (NZD89_07785).
Step 3: 3-Hydroxy-3-methyl-2-oxobutanoic acid => (R)-2,3-Dihydroxy-3-methylbutanoate. (R)-2,3-Dihydroxy-3-methylbutanoate + NADP+ <=> 3-Hydroxy-3-methyl-2-oxobutanoic acid + NADPH + H+ (R04440, EC 1.1.1.86). Catalysed by ketol-acid reductoisomerase: ilvC.
- Alternative to steps 2-3: (S)-2-Acetolactate => (R)-2,3-Dihydroxy-3-methylbutanoate. (R)-2,3-Dihydroxy-3-methylbutanoate + NADP+ <=> (S)-2-Acetolactate + NADPH + H+ (R04439, EC 1.1.1.86). Catalysed by ketol-acid reductoisomerase: ilvC.
Step 4: (R)-2,3-Dihydroxy-3-methylbutanoate => 3-Methyl-2-oxobutanoic acid. (R)-2,3-Dihydroxy-3-methylbutanoate <=> 3-Methyl-2-oxobutanoic acid + H2O (R04441, EC 4.2.1.9). Catalysed by dihydroxy-acid dehydratase: ilvD (NZD89_07770).
Step 5: 3-Methyl-2-oxobutanoic acid <=> L-Valine. L-Valine + 2-Oxoglutarate <=> 3-Methyl-2-oxobutanoic acid + L-Glutamate (R01214, EC 2.6.1.42). Catalysed by branched-chain amino acid aminotransferase: ilvE (NZD89_07765).
Step 6: New starting compound: 2-Oxobutanoate => (S)-2-Aceto-2-hydroxybutanoate. Pyruvate + 2-Oxobutanoate <=> (S)-2-Aceto-2-hydroxybutanoate + CO2 (R08648, EC 2.2.1.6). Catalysed by acetolactate synthase I/II/III large subunit: ilvB; acetolactate synthase I/III small subunit: ilvN.
Step 7: (S)-2-Aceto-2-hydroxybutanoate <=> (R)-3-Hydroxy-3-methyl-2-oxopentanoate (R05069, EC 1.1.1.86). Catalysed by ketol-acid reductoisomerase: ilvC.
Step 8: (R)-3-Hydroxy-3-methyl-2-oxopentanoate => (R)-2,3-Dihydroxy-3-methylpentanoate. (R)-2,3-Dihydroxy-3-methylpentanoate + NADP+ <=> (R)-3-Hydroxy-3-methyl-2-oxopentanoate + NADPH + H+ (R05068, EC 1.1.1.86). Catalysed by ketol-acid reductoisomerase: ilvC.
Step 9: (R)-2,3-Dihydroxy-3-methylpentanoate => (S)-3-Methyl-2-oxopentanoic acid. (R)-2,3-Dihydroxy-3-methylpentanoate <=> (S)-3-Methyl-2-oxopentanoic acid + H2O (R05070, EC 4.2.1.9). Catalysed by dihydroxy-acid dehydratase: ilvD.
Step 10: (S)-3-Methyl-2-oxopentanoic acid <=> L-Isoleucine. L-Isoleucine + 2-Oxoglutarate <=> (S)-3-Methyl-2-oxopentanoic acid + L-Glutamate (R02199, EC 2.6.1.42). Catalysed by branched-chain amino acid aminotransferase: ilvE.

Reaction sequence 2 (genes listed for only part of it)
Step 1: L-Aspartate => 4-Phospho-L-aspartate. ATP + L-Aspartate <=> ADP + 4-Phospho-L-aspartate (R00480, EC 2.7.2.4). Catalysed by aspartate kinase: dapG (NZD89_17445), NZD89_19320.
Step 2: 4-Phospho-L-aspartate => L-Aspartate 4-semialdehyde. L-Aspartate 4-semialdehyde + Orthophosphate + NADP+ <=> 4-Phospho-L-aspartate + NADPH + H+ (R02291, EC 1.2.1.11). Catalysed by aspartate-semialdehyde dehydrogenase: NZD89_17450.
Step 3: L-Aspartate 4-semialdehyde => L-Homoserine. L-Homoserine + NAD+ <=> L-Aspartate 4-semialdehyde + NADH + H+ (R01773, EC 1.1.1.3). Catalysed by homoserine dehydrogenase: NZD89_07760. Alternatively: L-Homoserine + NADP+ <=> L-Aspartate 4-semialdehyde + NADPH + H+ (R01775, EC 1.1.1.3). Catalysed by homoserine dehydrogenase: NZD89_07760.
Step 4: L-Homoserine => O-Succinyl-L-homoserine. Succinyl-CoA + L-Homoserine <=> CoA + O-Succinyl-L-homoserine (R01777, EC 2.3.1.46). Catalysed by homoserine O-acetyltransferase/O-succinyltransferase: NZD89_05960; homoserine O-succinyltransferase/O-acetyltransferase: metA (NZD89_11115).
Step 5: O-Succinyl-L-homoserine => L-Cystathionine. O-Succinyl-L-homoserine + L-Cysteine <=> L-Cystathionine + Succinate (R03260, EC 2.5.1.48). Catalysed by cystathionine gamma-synthase: NZD89_16175, NZD89_21960.
Step 6: From the product of step 3: L-Homoserine => O-Phospho-L-homoserine. ATP + L-Homoserine <=> ADP + O-Phospho-L-homoserine (R01771, EC 2.7.1.39). Catalysed by homoserine kinase: thrB (NZD89_21175).
Step 7: O-Phospho-L-homoserine => L-Cystathionine. Reaction R13363. No gene is listed for this step.
Step 8: L-Cystathionine => L-Homocysteine. L-Cystathionine + H2O <=> L-Homocysteine + Ammonia + Pyruvate (R01286, EC 4.4.1.13). Catalysed by cysteine-S-conjugate beta-lyase: NZD89_13060.
Step 9: L-Homocysteine => L-Methionine. 5-Methyltetrahydrofolate + L-Homocysteine <=> Tetrahydrofolate + L-Methionine (R00946, EC 2.1.1.13). Catalysed by 5-methyltetrahydrofolate--homocysteine methyltransferase: metH (NZD89_17065); methionine synthase / methylenetetrahydrofolate reductase (NADH): NZD89_17060.

Reaction sequence 3
Step 1: Glycerone phosphate <=> D-Glyceraldehyde 3-phosphate. D-Glyceraldehyde 3-phosphate <=> Glycerone phosphate (R01015, EC 5.3.1.1). Catalysed by triosephosphate isomerase (TIM): tpiA (NZD89_25010).
Step 2: D-Glyceraldehyde 3-phosphate <=> 3-Phospho-D-glyceroyl phosphate. D-Glyceraldehyde 3-phosphate + Orthophosphate + NAD+ <=> 3-Phospho-D-glyceroyl phosphate + NADH + H+ (R01061, EC 1.2.1.12, 1.2.1.59). Catalysed by glyceraldehyde 3-phosphate dehydrogenase (phosphorylating): gap (NZD89_07440); glyceraldehyde-3-phosphate dehydrogenase (NAD(P)+) (phosphorylating): gap (NZD89_04725). Alternatively: D-Glyceraldehyde 3-phosphate + Orthophosphate + NADP+ <=> 3-Phospho-D-glyceroyl phosphate + NADPH + H+ (R01063, EC 1.2.1.59). Catalysed by glyceraldehyde-3-phosphate dehydrogenase (NAD(P)+) (phosphorylating): gap.
Step 3: 3-Phospho-D-glyceroyl phosphate <=> 3-Phospho-D-glycerate. ATP + 3-Phospho-D-glycerate <=> ADP + 3-Phospho-D-glyceroyl phosphate (R01512, EC 2.7.2.3). Catalysed by phosphoglycerate kinase: NZD89_25015.
Step 4: 3-Phospho-D-glycerate <=> 2-Phospho-D-glycerate. 2-Phospho-D-glycerate <=> 3-Phospho-D-glycerate (R01518, EC 5.4.2.11, 5.4.2.12). Catalysed by 2,3-bisphosphoglycerate-dependent phosphoglycerate mutase: NZD89_15440; 2,3-bisphosphoglycerate-independent phosphoglycerate mutase: gpmI (NZD89_25005).
Step 5: 2-Phospho-D-glycerate <=> Phosphoenolpyruvate. 2-Phospho-D-glycerate <=> Phosphoenolpyruvate + H2O (R00658, EC 4.2.1.11). Catalysed by enolase 1/2/3: eno (NZD89_25000).
Step 6: Phosphoenolpyruvate => Pyruvate. ATP + Pyruvate <=> ADP + Phosphoenolpyruvate (R00200, EC 2.7.1.40). Catalysed by pyruvate kinase: pyk (NZD89_05545).

Reaction sequence 4
Step 1: D-Fructose 6-phosphate + D-Glyceraldehyde 3-phosphate <=> D-Erythrose 4-phosphate + D-Xylulose 5-phosphate (R01067, EC 2.2.1.1). Catalysed by transketolase: tkt (NZD89_21820).
Step 2: D-Erythrose 4-phosphate + D-Fructose 6-phosphate <=> Sedoheptulose 7-phosphate + D-Glyceraldehyde 3-phosphate. Sedoheptulose 7-phosphate + D-Glyceraldehyde 3-phosphate <=> D-Erythrose 4-phosphate + D-Fructose 6-phosphate (R08575, EC 2.2.1.2). Catalysed by transaldolase: fsa (NZD89_18340), fsa (NZD89_27305), tal (NZD89_28735).
Step 3: Sedoheptulose 7-phosphate + D-Glyceraldehyde 3-phosphate <=> D-Ribose 5-phosphate + D-Xylulose 5-phosphate (R01641, EC 2.2.1.1). Catalysed by transketolase: tkt.
Step 4: D-Xylulose 5-phosphate <=> D-Ribulose 5-phosphate. D-Ribulose 5-phosphate <=> D-Xylulose 5-phosphate (R01529, EC 5.1.3.1). Catalysed by ribulose-phosphate 3-epimerase: rpe (NZD89_18935).
Step 5: D-Ribulose 5-phosphate <=> D-Ribose 5-phosphate. D-Ribose 5-phosphate <=> D-Ribulose 5-phosphate (R01056, EC 5.3.1.6). Catalysed by ribose 5-phosphate isomerase A: rpiA (NZD89_12885); ribose 5-phosphate isomerase B: rpiB (NZD89_23655), rpiB (NZD89_28420).

Reaction sequence 5
Step 1: Oxaloacetate + Acetyl-CoA => Citrate. Citrate + CoA <=> Acetyl-CoA + H2O + Oxaloacetate (R00351, EC 2.3.3.1, 2.3.3.5). Catalysed by citrate synthase: NZD89_07820, NZD89_10530.
Step 2: Citrate => Isocitrate. Citrate <=> cis-Aconitate + H2O (R01325, EC 4.2.1.3). Catalysed by aconitate hydratase: acnA (NZD89_21925). Then: Isocitrate <=> cis-Aconitate + H2O (R01900, EC 4.2.1.3). Catalysed by aconitate hydratase: acnA. Alternatively: Citrate <=> Isocitrate (R01324, EC 4.2.1.3). Catalysed by aconitate hydratase: acnA.
Step 3: Isocitrate => 2-Oxoglutarate. Isocitrate + NADP+ <=> Oxalosuccinate + NADPH + H+ (R01899, EC 1.1.1.42). Catalysed by isocitrate dehydrogenase: icd (NZD89_05570). Then: Oxalosuccinate <=> 2-Oxoglutarate + CO2 (R00268, EC 1.1.1.42). Catalysed by isocitrate dehydrogenase: icd. Alternatively: Isocitrate + NADP+ <=> 2-Oxoglutarate + CO2 + NADPH + H+ (R00267, EC 1.1.1.42). Catalysed by isocitrate dehydrogenase: icd. Alternatively: Isocitrate + NAD+ <=> 2-Oxoglutarate + CO2 + NADH + H+ (R00709, EC 1.1.1.41). Catalysed by isocitrate dehydrogenase (NAD+): NZD89_25580.

Reaction sequence 6
Step 1: L-Glutamate => L-Glutamyl 5-phosphate. ATP + L-Glutamate <=> ADP + L-Glutamyl 5-phosphate (R00239, EC 2.7.2.11). Catalysed by glutamate 5-kinase: proB (NZD89_07245).
Step 2: L-Glutamyl 5-phosphate => L-Glutamate 5-semialdehyde. L-Glutamate 5-semialdehyde + Orthophosphate + NADP+ <=> L-Glutamyl 5-phosphate + NADPH + H+ (R03313, EC 1.2.1.41). Catalysed by glutamate-5-semialdehyde dehydrogenase: NZD89_07250.
Step 3: L-Glutamate 5-semialdehyde => (S)-1-Pyrroline-5-carboxylate. L-Glutamate 5-semialdehyde <=> (S)-1-Pyrroline-5-carboxylate + H2O (R03314). Non-enzymatic.
Step 4: (S)-1-Pyrroline-5-carboxylate => L-Proline. L-Proline + NADP+ <=> (S)-1-Pyrroline-5-carboxylate + NADPH + H+ (R01251, EC 1.5.1.2). Catalysed by pyrroline-5-carboxylate reductase: proC (NZD89_04045), proC (NZD89_22275).

Reaction sequence 7
Step 1: D-Fructose 6-phosphate <=> D-arabino-Hex-3-ulose 6-phosphate. D-arabino-Hex-3-ulose 6-phosphate <=> D-Fructose 6-phosphate (R05339, EC 5.3.1.27). Catalysed by 6-phospho-3-hexuloisomerase: hxlB (NZD89_03505), hxlB (NZD89_05665), hxlB (NZD89_23105).
Step 2: D-arabino-Hex-3-ulose 6-phosphate <=> D-Ribulose 5-phosphate. D-Ribulose 5-phosphate + Formaldehyde <=> D-arabino-Hex-3-ulose 6-phosphate (R05338, EC 4.1.2.43). Catalysed by 3-hexulose-6-phosphate synthase: hxlA (NZD89_03510), NZD89_04475, hxlA (NZD89_05660), NZD89_15165.
Step 3: D-Ribulose 5-phosphate <=> D-Ribose 5-phosphate. Reaction R01056 (rpiA, rpiB), as in step 5 of reaction sequence 4.

Reaction sequence 8
Step 1: Carbamoyl phosphate + L-Ornithine => L-Citrulline. Carbamoyl phosphate + L-Ornithine <=> Orthophosphate + L-Citrulline (R01398, EC 2.1.3.3). Catalysed by ornithine carbamoyltransferase: argF (NZD89_19335).
Step 2: L-Citrulline + L-Aspartate => N-(L-Arginino)succinate. ATP + L-Citrulline + L-Aspartate <=> AMP + Diphosphate + N-(L-Arginino)succinate (R01954, EC 6.3.4.5). Catalysed by argininosuccinate synthase: NZD89_16265, NZD89_19330.
Step 3: N-(L-Arginino)succinate => L-Arginine + Fumarate. N-(L-Arginino)succinate <=> Fumarate + L-Arginine (R01086, EC 4.3.2.1). Catalysed by argininosuccinate lyase: argH (NZD89_19325).

Reaction sequence 9
Step 1: L-Serine => O-Acetyl-L-serine. L-Serine + Acetyl-CoA <=> O-Acetyl-L-serine + CoA (R00586, EC 2.3.1.30). Catalysed by serine O-acetyltransferase: NZD89_05380.
Step 2: O-Acetyl-L-serine + Hydrogen sulfide => L-Cysteine. O-Acetyl-L-serine + Hydrogen sulfide <=> L-Cysteine + Acetate (R00897, EC 2.5.1.47). Catalysed by cysteine synthase: cysK (NZD89_03740), cysK (NZD89_05490), NZD89_16655.

Reaction sequence 10 (genes listed for only part of it)
Step 1: L-Aspartate => 4-Phospho-L-aspartate. Reaction R00480 (dapG, NZD89_19320), as in step 1 of reaction sequence 2.
Step 2: 4-Phospho-L-aspartate => L-Aspartate 4-semialdehyde. Reaction R02291 (NZD89_17450), as in step 2 of reaction sequence 2.
Step 3: L-Aspartate 4-semialdehyde => (2S,4S)-4-Hydroxy-2,3,4,5-tetrahydrodipicolinate. L-Aspartate 4-semialdehyde + Pyruvate <=> (2S,4S)-4-Hydroxy-2,3,4,5-tetrahydrodipicolinate + H2O (R10147, EC 4.3.3.7). Catalysed by 4-hydroxy-tetrahydrodipicolinate synthase: dapA (NZD89_17440).
Step 4: (2S,4S)-4-Hydroxy-2,3,4,5-tetrahydrodipicolinate => 2,3,4,5-Tetrahydrodipicolinate. 2,3,4,5-Tetrahydrodipicolinate + NAD+ + H2O <=> (2S,4S)-4-Hydroxy-2,3,4,5-tetrahydrodipicolinate + NADH + H+ (R04198, EC 1.17.1.8). Catalysed by 4-hydroxy-tetrahydrodipicolinate reductase: dapB (NZD89_14745). Alternatively: 2,3,4,5-Tetrahydrodipicolinate + NADP+ + H2O <=> (2S,4S)-4-Hydroxy-2,3,4,5-tetrahydrodipicolinate + NADPH + H+ (R04199, EC 1.17.1.8). Catalysed by 4-hydroxy-tetrahydrodipicolinate reductase: dapB.
Step 5: 2,3,4,5-Tetrahydrodipicolinate => N-Succinyl-2-L-amino-6-oxoheptanedioate. Succinyl-CoA + 2,3,4,5-Tetrahydrodipicolinate + H2O <=> CoA + N-Succinyl-2-L-amino-6-oxoheptanedioate (R04365, EC 2.3.1.117). Catalysed by 2,3,4,5-tetrahydropyridine-2,6-dicarboxylate N-succinyltransferase: dapD (NZD89_27470).
Step 6: N-Succinyl-2-L-amino-6-oxoheptanedioate => N-Succinyl-LL-2,6-diaminoheptanedioate. N-Succinyl-LL-2,6-diaminoheptanedioate + 2-Oxoglutarate <=> N-Succinyl-2-L-amino-6-oxoheptanedioate + L-Glutamate (R04475, EC 2.6.1.17). Catalysed by acetylornithine/N-succinyldiaminopimelate aminotransferase: NZD89_19350.
Step 7: N-Succinyl-LL-2,6-diaminoheptanedioate => LL-2,6-Diaminoheptanedioate. N-Succinyl-LL-2,6-diaminoheptanedioate + H2O <=> Succinate + LL-2,6-Diaminoheptanedioate (R02734, EC 3.5.1.18). Catalysed by succinyl-diaminopimelate desuccinylase: pepV (NZD89_14395).
Step 8: LL-2,6-Diaminoheptanedioate <=> meso-2,6-Diaminoheptanedioate (R02735, EC 5.1.1.7). Catalysed by diaminopimelate epimerase: dapF (NZD89_11845).
Step 9: meso-2,6-Diaminoheptanedioate => L-Lysine. Reaction R00451. No gene is listed for this step.

Reaction sequence 11 (genes listed for only part of it)
Step 1: L-Aspartate => 4-Phospho-L-aspartate. Reaction R00480 (dapG, NZD89_19320), as in step 1 of reaction sequence 2.
Step 2: 4-Phospho-L-aspartate => L-Aspartate 4-semialdehyde. Reaction R02291 (NZD89_17450), as in step 2 of reaction sequence 2.
Step 3: L-Aspartate 4-semialdehyde => (2S,4S)-4-Hydroxy-2,3,4,5-tetrahydrodipicolinate. Reaction R10147 (dapA), as in step 3 of reaction sequence 10.
Step 4: (2S,4S)-4-Hydroxy-2,3,4,5-tetrahydrodipicolinate => 2,3,4,5-Tetrahydrodipicolinate. Reaction R04198 (dapB), as in step 4 of reaction sequence 10. Alternatively: Reaction R04199 (dapB), as in step 4 of reaction sequence 10.
Step 5: 2,3,4,5-Tetrahydrodipicolinate => N-Acetyl-L-2-amino-6-oxopimelate. Reaction R04364. No gene is listed for this step.
Step 6: N-Acetyl-L-2-amino-6-oxopimelate => N6-Acetyl-LL-2,6-diaminoheptanedioate. N6-Acetyl-LL-2,6-diaminoheptanedioate + 2-Oxoglutarate <=> N-Acetyl-L-2-amino-6-oxopimelate + L-Glutamate (R04467, EC 2.6.1.-). Catalysed by aminotransferase: NZD89_27480.
Step 7: N6-Acetyl-LL-2,6-diaminoheptanedioate => LL-2,6-Diaminoheptanedioate. N6-Acetyl-LL-2,6-diaminoheptanedioate + H2O <=> Acetate + LL-2,6-Diaminoheptanedioate (R02733, EC 3.5.1.47). Catalysed by N-acetyldiaminopimelate deacetylase: NZD89_27475.
Step 8: LL-2,6-Diaminoheptanedioate => meso-2,6-Diaminoheptanedioate. Reaction R02735 (dapF), as in step 8 of reaction sequence 10.
Step 9: meso-2,6-Diaminoheptanedioate => L-Lysine. Reaction R00451. No gene is listed for this step.

Reaction sequence 12 (genes listed for only part of it)
Step 1: 5-Phospho-alpha-D-ribose 1-diphosphate => 1-(5-Phospho-D-ribosyl)-ATP. 1-(5-Phospho-D-ribosyl)-ATP + Diphosphate <=> ATP + 5-Phospho-alpha-D-ribose 1-diphosphate (R01071, EC 2.4.2.17). Catalysed by ATP phosphoribosyltransferase: hisG (NZD89_21885).
Step 2: 1-(5-Phospho-D-ribosyl)-ATP => Phosphoribosyl-AMP. 1-(5-Phospho-D-ribosyl)-ATP + H2O <=> Phosphoribosyl-AMP + Diphosphate (R04035, EC 3.6.1.31). Catalysed by phosphoribosyl-AMP cyclohydrolase / phosphoribosyl-ATP pyrophosphohydrolase: hisIE (NZD89_21855).
Step 3: Phosphoribosyl-AMP => 5-(5-Phospho-D-ribosylaminoformimino)-1-(5-phosphoribosyl)-imidazole-4-carboxamide. Phosphoribosyl-AMP + H2O <=> 5-(5-Phospho-D-ribosylaminoformimino)-1-(5-phosphoribosyl)-imidazole-4-carboxamide (R04037, EC 3.5.4.19). Catalysed by phosphoribosyl-AMP cyclohydrolase / phosphoribosyl-ATP pyrophosphohydrolase: hisIE.
Step 4: 5-(5-Phospho-D-ribosylaminoformimino)-1-(5-phosphoribosyl)-imidazole-4-carboxamide <=> N-(5'-Phospho-D-1'-ribulosylformimino)-5-amino-1-(5''-phospho-D-ribosyl)-4-imidazolecarboxamide (R04640, EC 5.3.1.16). Catalysed by phosphoribosylformimino-5-aminoimidazole carboxamide ribotide isomerase: hisA (NZD89_21865).
Step 5: N-(5'-Phospho-D-1'-ribulosylformimino)-5-amino-1-(5''-phospho-D-ribosyl)-4-imidazolecarboxamide => D-erythro-1-(Imidazol-4-yl)glycerol 3-phosphate. N-(5'-Phospho-D-1'-ribulosylformimino)-5-amino-1-(5''-phospho-D-ribosyl)-4-imidazolecarboxamide + L-Glutamine <=> D-erythro-1-(Imidazol-4-yl)glycerol 3-phosphate + 1-(5'-Phosphoribosyl)-5-amino-4-imidazolecarboxamide + L-Glutamate (R04558, EC 4.3.2.10). Catalysed by imidazole glycerol-phosphate synthase subunit HisF: hisF (NZD89_21860); imidazole glycerol-phosphate synthase subunit HisH: hisH (NZD89_21870).
Step 6: D-erythro-1-(Imidazol-4-yl)glycerol 3-phosphate => 3-(Imidazol-4-yl)-2-oxopropyl phosphate. D-erythro-1-(Imidazol-4-yl)glycerol 3-phosphate <=> 3-(Imidazol-4-yl)-2-oxopropyl phosphate + H2O (R03457, EC 4.2.1.19). Catalysed by imidazoleglycerol-phosphate dehydratase: hisB (NZD89_21875).
Step 7: 3-(Imidazol-4-yl)-2-oxopropyl phosphate => L-Histidinol phosphate. L-Histidinol phosphate + 2-Oxoglutarate <=> 3-(Imidazol-4-yl)-2-oxopropyl phosphate + L-Glutamate (R03243, EC 2.6.1.9). Catalysed by histidinol-phosphate aminotransferase: hisC (NZD89_12985), hisC (NZD89_14900).
Step 8: L-Histidinol phosphate => L-Histidinol. Reaction R03013. No gene is listed for this step.
Step 9: L-Histidinol => L-Histidinal. L-Histidinol + NAD+ <=> L-Histidinal + NADH + H+ (R03012, EC 1.1.1.23). Catalysed by histidinol dehydrogenase: hisD (NZD89_21880).
Step 10: L-Histidinal => L-Histidine. L-Histidinal + H2O + NAD+ <=> L-Histidine + NADH + H+ (R01163, EC 1.1.1.23). Catalysed by histidinol dehydrogenase: hisD.

Reaction sequence 13 (genes listed for only part of it)
Step 1: Phosphoenolpyruvate + D-Erythrose 4-phosphate => 2-Dehydro-3-deoxy-D-arabino-heptonate 7-phosphate. Phosphoenolpyruvate + D-Erythrose 4-phosphate + H2O <=> 2-Dehydro-3-deoxy-D-arabino-heptonate 7-phosphate + Orthophosphate (R01826, EC 2.5.1.54). Catalysed by 3-deoxy-7-phosphoheptulonate synthase: aroF (NZD89_04915), aroF (NZD89_08260), aroF (NZD89_14690).
Step 2: 2-Dehydro-3-deoxy-D-arabino-heptonate 7-phosphate => 3-Dehydroquinate. 2-Dehydro-3-deoxy-D-arabino-heptonate 7-phosphate <=> 3-Dehydroquinate + Orthophosphate (R03083, EC 4.2.3.4). Catalysed by 3-dehydroquinate synthase: aroB (NZD89_14655).
Step 3: 3-Dehydroquinate => 3-Dehydroshikimate. 3-Dehydroquinate <=> 3-Dehydroshikimate + H2O (R03084, EC 4.2.1.10). Catalysed by 3-dehydroquinate dehydratase II: NZD89_13375.
Step 4: 3-Dehydroshikimate => Shikimate. Reaction R02413. No gene is listed for this step.
Step 5: Shikimate => Shikimate 3-phosphate. ATP + Shikimate <=> ADP + Shikimate 3-phosphate (R02412, EC 2.7.1.71). Catalysed by shikimate kinase: NZD89_13335.
Step 6: Shikimate 3-phosphate => 5-O-(1-Carboxyvinyl)-3-phosphoshikimate. Phosphoenolpyruvate + Shikimate 3-phosphate <=> Orthophosphate + 5-O-(1-Carboxyvinyl)-3-phosphoshikimate (R03460, EC 2.5.1.19). Catalysed by 3-phosphoshikimate 1-carboxyvinyltransferase: aroA (NZD89_25485).
Step 7: 5-O-(1-Carboxyvinyl)-3-phosphoshikimate => Chorismate. 5-O-(1-Carboxyvinyl)-3-phosphoshikimate <=> Chorismate + Orthophosphate (R01714, EC 4.2.3.5). Catalysed by chorismate synthase: aroC (NZD89_14650).

Reaction sequence 14 (genes listed for only part of it)
Step 1: L-Glutamate => N-Acetyl-L-glutamate. Acetyl-CoA + L-Glutamate <=> CoA + N-Acetyl-L-glutamate (R00259, EC 2.3.1.1). Catalysed by amino-acid N-acetyltransferase: NZD89_19345; glutamate N-acetyltransferase / amino-acid N-acetyltransferase: argJ (NZD89_16270).
Step 2: N-Acetyl-L-glutamate => N-Acetyl-L-glutamate 5-phosphate. Reaction R02649. No gene is listed for this step.
Step 3: N-Acetyl-L-glutamate 5-phosphate => N-Acetyl-L-glutamate 5-semialdehyde. N-Acetyl-L-glutamate 5-semialdehyde + Orthophosphate + NADP+ <=> N-Acetyl-L-glutamate 5-phosphate + NADPH + H+ (R03443, EC 1.2.1.38). Catalysed by N-acetyl-gamma-glutamyl-phosphate reductase: argC (NZD89_19360).
Step 4: N-Acetyl-L-glutamate 5-semialdehyde => N-Acetylornithine. N-Acetylornithine + 2-Oxoglutarate <=> N-Acetyl-L-glutamate 5-semialdehyde + L-Glutamate (R02283, EC 2.6.1.11). Catalysed by acetylornithine/N-succinyldiaminopimelate aminotransferase: NZD89_19350.
Step 5: N-Acetylornithine + Carbamoyl phosphate => N-Acetyl-L-citrulline. Reaction R07245. No gene is listed for this step.
Step 6: N-Acetyl-L-citrulline => L-Citrulline. Reaction R09107. No gene is listed for this step.
Step 7: L-Citrulline + L-Aspartate => N-(L-Arginino)succinate. Reaction R01954 (NZD89_16265, NZD89_19330), as in step 2 of reaction sequence 8.
Step 8: N-(L-Arginino)succinate => L-Arginine + Fumarate. Reaction R01086 (argH), as in step 3 of reaction sequence 8.

Reaction sequence 15
Step 1: D-Ribulose 5-phosphate + Formaldehyde <=> D-arabino-Hex-3-ulose 6-phosphate. Reaction R05338 (hxlA, NZD89_04475, NZD89_15165), as in step 2 of reaction sequence 7.
Step 2: D-arabino-Hex-3-ulose 6-phosphate <=> D-Fructose 6-phosphate. Reaction R05339 (hxlB), as in step 1 of reaction sequence 7.
Step 3: D-Fructose 6-phosphate <=> D-Fructose 1,6-bisphosphate. ATP + D-Fructose 6-phosphate <=> ADP + D-Fructose 1,6-bisphosphate (R00756, EC 2.7.1.11). Catalysed by 6-phosphofructokinase 1: pfkA (NZD89_09640).
Step 4: D-Fructose 1,6-bisphosphate <=> D-Glyceraldehyde 3-phosphate. D-Fructose 1,6-bisphosphate <=> Glycerone phosphate + D-Glyceraldehyde 3-phosphate (R01068, EC 4.1.2.13). Catalysed by fructose-bisphosphate aldolase, class I: NZD89_09645.

Reaction sequence 16 (genes listed for only part of it)
Step 1: Pyruvate => (R)-2-Methylmalate. Reaction R07399. No gene is listed for this step.
Step 2: (R)-2-Methylmalate => 2-Methylmaleate. (R)-2-Methylmalate <=> 2-Methylmaleate + H2O (R03896, EC 4.2.1.35). Catalysed by 3-isopropylmalate/(R)-2-methylmalate dehydratase large subunit: leuC (NZD89_07800); 3-isopropylmalate/(R)-2-methylmalate dehydratase small subunit: leuD (NZD89_07805).
Step 3: 2-Methylmaleate => D-erythro-3-Methylmalate. 2-Methylmaleate + H2O <=> D-erythro-3-Methylmalate (R03898, EC 4.2.1.35). Catalysed by 3-isopropylmalate/(R)-2-methylmalate dehydratase large subunit: leuC; 3-isopropylmalate/(R)-2-methylmalate dehydratase small subunit: leuD.
Step 4: D-erythro-3-Methylmalate => 2-Oxobutanoate. 2-Oxobutanoate + CO2 + NADH + H+ <=> D-erythro-3-Methylmalate + NAD+ (R00994, EC 1.1.1.85). Catalysed by 3-isopropylmalate dehydrogenase: leuB (NZD89_07795).

Reaction sequence 17 (genes listed for only part of it)
Step 1: 3-Phospho-D-glycerate <=> 3-Phosphonooxypyruvate. 3-Phospho-D-glycerate + NAD+ <=> 3-Phosphonooxypyruvate + NADH + H+ (R01513, EC 1.1.1.95). Catalysed by D-3-phosphoglycerate dehydrogenase / 2-oxoglutarate reductase: serA (NZD89_19315).
Step 2: 3-Phosphonooxypyruvate <=> O-Phospho-L-serine. O-Phospho-L-serine + 2-Oxoglutarate <=> 3-Phosphonooxypyruvate + L-Glutamate (R04173, EC 2.6.1.52). Catalysed by phosphoserine aminotransferase: serC (NZD89_19310).
Step 3: O-Phospho-L-serine => L-Serine. Reaction R00582. No gene is listed for this step.

Further reactions
- 2,3,4,5-Tetrahydrodipicolinate => LL-2,6-Diaminoheptanedioate. LL-2,6-Diaminoheptanedioate + 2-Oxoglutarate <=> 2,3,4,5-Tetrahydrodipicolinate + L-Glutamate + H2O (R07613, EC 2.6.1.83). Catalysed by LL-diaminopimelate aminotransferase: NZD89_08720, NZD89_26000.
- L-Threonine => 2-Oxobutanoate. L-Threonine <=> 2-Oxobutanoate + Ammonia (R00996, EC 4.3.1.19). Catalysed by threonine dehydratase: ilvA (NZD89_12980), eutB (NZD89_16195).
- L-Methionine => S-Adenosyl-L-methionine. Orthophosphate + Diphosphate + S-Adenosyl-L-methionine <=> ATP + L-Methionine + H2O (R00177, EC 2.5.1.6). Catalysed by S-adenosylmethionine synthetase: metK (NZD89_04090).
- Chorismate => Anthranilate. Chorismate + Ammonia <=> Anthranilate + Pyruvate + H2O (R00985, EC 4.1.3.27). Catalysed by anthranilate synthase component II: NZD89_19585.
- Chorismate => Anthranilate. Chorismate + L-Glutamine <=> Anthranilate + Pyruvate + L-Glutamate (R00986, EC 4.1.3.27). Catalysed by anthranilate synthase component II: NZD89_19585.
- Anthranilate => N-(5-Phospho-D-ribosyl)anthranilate. N-(5-Phospho-D-ribosyl)anthranilate + Diphosphate <=> Anthranilate + 5-Phospho-alpha-D-ribose 1-diphosphate (R01073, EC 2.4.2.18). Catalysed by anthranilate phosphoribosyltransferase: trpD (NZD89_14665).
- 1-(2-Carboxyphenylamino)-1-deoxy-D-ribulose 5-phosphate => Indoleglycerol phosphate. 1-(2-Carboxyphenylamino)-1-deoxy-D-ribulose 5-phosphate <=> Indoleglycerol phosphate + CO2 + H2O (R03508, EC 4.1.1.48). Catalysed by indole-3-glycerol phosphate synthase: trpC (NZD89_14670).
- Indoleglycerol phosphate => L-Tryptophan. L-Serine + Indoleglycerol phosphate <=> L-Tryptophan + D-Glyceraldehyde 3-phosphate + H2O (R02722, EC 4.2.1.20). Catalysed by tryptophan synthase alpha chain: trpA (NZD89_14685); tryptophan synthase beta chain: trpB (NZD89_14680).
- N-Acetylornithine => L-Ornithine. N-Acetylornithine + L-Glutamate <=> L-Ornithine + N-Acetyl-L-glutamate (R02282, EC 2.3.1.35). Catalysed by glutamate N-acetyltransferase / amino-acid N-acetyltransferase: argJ.
- L-Arginine => L-Ornithine + Urea. L-Arginine + H2O <=> L-Ornithine + Urea (R00551, EC 3.5.3.1). Catalysed by arginase: rocF (NZD89_01990), rocF (NZD89_16330), rocF (NZD89_23560).
- O-Phospho-L-homoserine => L-Threonine. O-Phospho-L-homoserine + H2O <=> L-Threonine + Orthophosphate (R01466, EC 4.2.3.1). Catalysed by threonine synthase: thrC (NZD89_21180).
- Chorismate <=> Prephenate (R01715, EC 5.4.99.5). Catalysed by chorismate mutase: aroH (NZD89_14660).
- Phenylpyruvate => L-Phenylalanine. L-Phenylalanine + 2-Oxoglutarate <=> Phenylpyruvate + L-Glutamate (R00694, EC 2.6.1.1, 2.6.1.9). Catalysed by aspartate aminotransferase: NZD89_27390; histidinol-phosphate aminotransferase: hisC.
- 3-(4-Hydroxyphenyl)pyruvate => L-Tyrosine. L-Tyrosine + 2-Oxoglutarate <=> 3-(4-Hydroxyphenyl)pyruvate + L-Glutamate (R00734, EC 2.6.1.1, 2.6.1.9). Catalysed by aspartate aminotransferase: NZD89_27390; histidinol-phosphate aminotransferase: hisC.
- D-Ribose 5-phosphate => 5-Phospho-alpha-D-ribose 1-diphosphate. ATP + D-Ribose 5-phosphate <=> AMP + 5-Phospho-alpha-D-ribose 1-diphosphate (R01049, EC 2.7.6.1). Catalysed by ribose-phosphate pyrophosphokinase: NZD89_01435.
- 3-Methyl-2-oxobutanoic acid => alpha-Isopropylmalate. alpha-Isopropylmalate + CoA <=> Acetyl-CoA + 3-Methyl-2-oxobutanoic acid + H2O (R01213, EC 2.3.3.13). Catalysed by 2-isopropylmalate synthase: NZD89_07790, NZD89_08265, cimA (NZD89_22480).
- alpha-Isopropylmalate => (2R,3S)-3-Isopropylmalate. (2R,3S)-3-Isopropylmalate <=> alpha-Isopropylmalate (R10170, EC 4.2.1.33). Catalysed by 3-isopropylmalate/(R)-2-methylmalate dehydratase large subunit: leuC; 3-isopropylmalate/(R)-2-methylmalate dehydratase small subunit: leuD.
- (2R,3S)-3-Isopropylmalate => 4-Methyl-2-oxopentanoate. (2R,3S)-3-Isopropylmalate + NAD+ <=> 4-Methyl-2-oxopentanoate + CO2 + NADH + H+ (R10052, EC 1.1.1.85). Catalysed by 3-isopropylmalate dehydrogenase: leuB.
- L-Aspartate <=> Oxaloacetate. L-Aspartate + 2-Oxoglutarate <=> Oxaloacetate + L-Glutamate (R00355, EC 2.6.1.1). Catalysed by aspartate aminotransferase: NZD89_27390.
- L-Aspartate => L-Alanine. L-Aspartate <=> L-Alanine + CO2 (R00397, EC 4.1.1.12). Catalysed by aspartate 4-decarboxylase: aspD (NZD89_22440).
- L-Aspartate => L-Asparagine. ATP + L-Aspartate + L-Glutamine + H2O <=> AMP + Diphosphate + L-Asparagine + L-Glutamate (R00578, EC 6.3.5.4). Catalysed by asparagine synthase (glutamine-hydrolysing): asnB (NZD89_01240), asnB (NZD89_24850).
- L-Glutamate => L-Glutamine. ATP + L-Glutamate + Ammonia <=> ADP + Orthophosphate + L-Glutamine (R00253, EC 6.3.1.2). Catalysed by glutamine synthetase: glnA (NZD89_00915), glnA (NZD89_04035), glnA (NZD89_17100).
- L-Glutamine => L-Glutamate. 2 L-Glutamate + NADP+ <=> L-Glutamine + 2-Oxoglutarate + NADPH + H+ (R00114, EC 1.4.1.13). Catalysed by glutamate synthase (NADPH) large chain: NZD89_19340.
- L-Threonine <=> Glycine. L-Threonine <=> Glycine + Acetaldehyde (R00751, EC 4.1.2.48). Catalysed by threonine aldolase: ltaE (NZD89_04720).
- Glycine <=> L-Serine. 5,10-Methylenetetrahydrofolate + Glycine + H2O <=> Tetrahydrofolate + L-Serine (R00945, EC 2.1.2.1). Catalysed by glycine hydroxymethyltransferase: NZD89_27210.
- L-Serine => Pyruvate. L-Serine <=> Pyruvate + Ammonia (R00220, EC 4.3.1.19). Catalysed by threonine dehydratase: ilvA, eutB.
- (S)-1-Pyrroline-5-carboxylate => L-Proline. L-Proline + NAD+ <=> (S)-1-Pyrroline-5-carboxylate + NADH + H+ (R01248, EC 1.5.1.2). Catalysed by pyrroline-5-carboxylate reductase: proC.
- O-Phospho-L-serine => L-Cysteine. O-Phospho-L-serine + Hydrogen sulfide <=> L-Cysteine + Orthophosphate (R07274, EC 2.5.1.47). Catalysed by cysteine synthase: cysK, NZD89_16655.
- L-Histidinol => L-Histidine. L-Histidinol + 2 NAD+ + H2O <=> L-Histidine + 2 NADH + 2 H+ (R01158, EC 1.1.1.23). Catalysed by histidinol dehydrogenase: hisD.
- L-Leucine <=> 4-Methyl-2-oxopentanoate. L-Leucine + 2-Oxoglutarate <=> 4-Methyl-2-oxopentanoate + L-Glutamate (R01090, EC 2.6.1.42). Catalysed by branched-chain amino acid aminotransferase: ilvE.

This pathway is Biosynthesis of amino acids - Alicyclobacillus fastidiosus.
KEGG pathway afas01230
Class: Pathway map

Modules complete in this genome
- Valine/isoleucine biosynthesis, pyruvate => valine / 2-oxobutanoate => isoleucine (M00019)
- Cysteine biosynthesis, serine => cysteine (M00021)
- Citrate cycle, first carbon oxidation, oxaloacetate => 2-oxoglutarate (M00010)
- Glycolysis, core module involving three-carbon compounds (M00002)
- PRPP biosynthesis, ribose-5P => PRPP (M00005)
- Pentose phosphate pathway, non-oxidative phase, fructose-6P => ribose-5P (M00007)
- Proline biosynthesis, glutamate => proline (M00015)
- Methionine biosynthesis, aspartate => homoserine => methionine (M00017)
- Threonine biosynthesis, aspartate => homoserine => threonine (M00018)
- Isoleucine biosynthesis, threonine => 2-oxobutanoate => isoleucine (M00570)
- Pentose phosphate pathway, archaea, fructose-6P => ribose-5P (M00580)
- Leucine biosynthesis, 2-oxoisovalerate => 2-oxoisocaproate (M00432)
- Arginine biosynthesis, ornithine => arginine (M00844)
